Model Exported from COBRA Toolbox (emilpaulitz/PCM): Valine, leucine and isoleucine degradation
Organism: Arabidopsis thaliana
3 reactions and 1 gene.

reaction | equation | compartment | EC | gene rule | PMID
L-Leucine:2-oxoglutarate aminotransferase | alpha-Ketoglutarate, 2-Oxoglutarate + L-Leucine ⇌ Glutamate + 4-Methyl-2-oxopentanoate | chloroplast | 2.6.1.42 | HHK36_009709 | -
L-Valine:2-oxoglutarate aminotransferase | alpha-Ketoglutarate, 2-Oxoglutarate + L-Valine ⇌ Glutamate + 3-Methyl-2-oxobutanoate | chloroplast | 2.6.1.42 | HHK36_009709 | -
L-Isoleucine:2-oxoglutarate aminotransferase | alpha-Ketoglutarate, 2-Oxoglutarate + H+, proton + L-Isoleucine ⇌ Glutamate + (S)-3-Methyl-2-oxopentanoic acid | chloroplast | 2.6.1.42 | HHK36_009709 | -